SRR9220652.asm1 (Gibbons-Lab/2021_microbiome_course_data): Lipids
Organism: an organism or community that the file does not name
3 reactions and 7 genes.
The model file names no subsystems; reactions are grouped by the subsystem or pathway that their identifiers have in BiGG, VMH, KEGG or MetaCyc, so a group may be only a fragment of its pathway.

reaction | equation | compartment | EC | gene rule | PMID
ECOAH2c: Enoyl CoA hydratase  bacterial | 2-Methylprop-2-enoyl-CoA + H2O + H+ <=> S 3 Hydroxyisobutyryl CoA C25H38N7O18P3S | cytosol | 4.2.1.17 | - | -
HACOADr: 3 hydroxyacyl CoA dehydrogenase | 3-Hydroxy-2-methylpropanoate + Nicotinamide adenine dinucleotide => H+ + S Methylmalonate semialdehyde + Nicotinamide adenine dinucleotide - reduced | cytosol | - | - | -
KAS2: B-ketoacyl synthetase (n-C14:0) | Acetyl-CoA + 17 H+ + 6 Malonyl CoA + 12 Nicotinamide adenine dinucleotide phosphate - reduced => 6 CO2 + 7 Coenzyme A + 5 H2O + 12 Nicotinamide adenine dinucleotide phosphate + Tetradecanoate (n-C14:0) | cytosol | 2.3.1.41 | (k141_136_42 and k141_136_43 and k141_136_44 and k141_136_46 and k141_95_7) or (k141_0_10 and k141_136_40 and k141_136_42 and k141_136_43 and k141_136_44 and k141_136_46) | -

Genes: k141_136_42, k141_136_43, k141_136_44, k141_136_46, k141_95_7, k141_0_10, k141_136_40